Pathway: Cobalamin transport and metabolism - Brevibacillus sp. HD3.3A
KEGG pathway breh04980
Organism: Brevibacillus sp. HD3.3A (Prokaryotes > Bacteria > Bacilli > Brevibacillus)
Projected from a reference pathway through KEGG orthologs, so not all of it need apply to this organism.
Only part of this genome's gene assignments is listed here.
Class: Organismal Systems > Digestive system

Interactions and regulation (reference wiring, genes placed by orthology)
Key: -> activation, -| inhibition, => induced expression, =| repressed expression, --- binding, -+- dissociation, ..> indirect effect, -/- lost interaction, ... state change.
Cobamide coenzyme --- meaB

Genes
metH (HP435_11415): 5-methyltetrahydrofolate--homocysteine methyltransferase [K00548; EC 2.1.1.13]
meaB (HP435_13930): GTPase [K07588; EC 3.6.5.-]
